Path2Models BMID000000141662: Butirosin and neomycin biosynthesis
Organism: Lactococcus lactis subsp. lactis (strain KF147)
1 reaction and 1 gene.
The model assigns no subsystems; reactions are grouped by the KEGG pathway of their KEGG reaction, so a group may be only a fragment of its pathway. Arrows are two-way because the pipeline did not curate directions.

- H(+) + beta-D-glucose 6-phosphate(2-) + ADP ⇌ ATP + D-glucopyranose in the intracellular. ATP:D-glucose 6-phosphotransferase (EC 2.7.1.1, 2.7.1.2), encoded by LLKF_2211.